AGORA2 Escherichia coli E110019, a genome-scale metabolic model of Escherichia coli E110019: subsystems with one or two reactions

- ATP + Dimethylallyl diphosphate + H+ ⇌ Isopentenyladenosine-5-triphosphate + Diphosphate in the cytosol. 2-Isopentenyl-diphosphate:ATP delta2-isopentenyltransferase, encoded by ECE110019_RS01855 or WP_000764731.1.
- ADP + Dimethylallyl diphosphate + H+ ⇌ Isopnetenyladenosine-5-diphosphate + Diphosphate in the cytosol. 2-Isopentenyl-diphosphate:ADP delta2-isopentenyltransferase, encoded by ECE110019_RS01855 or WP_000764731.1.
Subsystem: Zeatin biosynthesis

- (Hydroxymethylphenyl)succinyl-CoA + NAD+ ⇌ Benzoylsuccinyl-CoA + H+ + NADH in the cytosol. (3S)-3-Hydroxyacyl-CoA:NAD+ oxidoreductase, encoded by ECE110019_RS05925 or ECE110019_RS15180.
- 4-Methylmuconolactone ⇌ 3-Methylmuconolactone in the cytosol. 4-Carboxymethyl-4-methylbut-2-en-1,4-olide methylmutase, encoded by WP_001295318.1.
Subsystem: Toluene degradation

- 3-hydroxypropanoyl-CoA(4-) ⇌ H2O + acryloyl-CoA(4-) in the cytosol. 3-Hydroxypropionyl-CoA hydro-lyase, encoded by (ECE110019_RS15180 or ECE110019_RS05925) or (ECE110019_RS16140 or WP_001069467.1).
Subsystem: Carbon fixation pathways in prokaryotes

- 2-Aminobut-2-enoate + H2O ⇌ 2-Oxobutanoate + Ammonium in the cytosol. 2-Aminobut-2-enoate aminohydrolase (spontaneous), encoded by ECE110019_RS23105.
Subsystem: Glycine, serine and threonine metabolism

- Biuret + H2O ⇌ Allophanate + Ammonium in the cytosol. biuret amidohydrolase, encoded by ECE110019_RS25415 or WP_000114984.1.
- Biuret + H2O + H+ ⇌ CO2 + Ammonium + Urea in the cytosol. Biuret amidohydrolase, encoded by ECE110019_RS25415 or WP_000114984.1.
Subsystem: Atrazine degradation

- Benzamide [extracellular space] ⇌ Benzamide [periplasm]. Benzamide diffusion extracellular to periplasm, no gene assigned.
Subsystem: Transport, extracellular

- (3S)-Citryl-CoA ⇌ Acetyl-CoA + H+ + Oxaloacetate in the cytosol. (3S)-citryl-CoA oxaloacetate-lyase (acetyl-CoA-forming), encoded by WP_000478706.1 or ECE110019_RS27425.
Subsystem: C5-branched dibasic acid metabolism

- 2 Ferrocytochrome C + Hydrogen peroxide + 2 H+ → 2 Ferricytochrome c + 2 H2O in the cytosol. Cytochrome c peroxidase (EC 1.11.1.5), encoded by WP_000784821.1.
- H2O + Diphosphate → H+ + 2 phosphate in the cytosol. Inorganic Diphosphatase (EC 3.6.1.1), encoded by (ECE110019_RS15755 or WP_000055072.1) or WP_000917129.1.
Subsystem: Oxidative phosphorylation

- 25(S)-trihydroxycoprostanoyl-CoA + NAD+ ⇌ 3a,7a-Dihydroxy-5b-24-oxocholestanoyl-CoA + H+ + NADH in the cytosol. 3alpha,7alpha,24-trihydroxy-5beta-cholestanoyl-CoA oxidoreductase (NAD), encoded by ECE110019_RS15180 or ECE110019_RS05925.
- 11-deoxycorticosterone ⇌ 20-Hydroxy-3-oxopregn-4-en-21-al in the cytosol. 11-Deoxycorticosterone ketol-isomerase, encoded by WP_000724184.1 or ECE110019_RS22815.
Subsystem: Steroid metabolism

- H2O + Isochorismate → 2,3-Dihydro-2,3-dihydroxybenzoate + Pyruvate in the cytosol. isochorismatase (EC 3.3.2.1), encoded by ECE110019_RS11490 or WP_001007142.1.
- 2,3-Dihydro-2,3-dihydroxybenzoate + NAD+ ⇌ 2,3-Dihydroxybenzoate + H+ + NADH in the cytosol. 2,3-dihydro-2,3-dihydroxybenzoate dehydrogenase (EC 1.3.1.28), encoded by ECE110019_RS11495.
Subsystem: Biosynthesis of siderophore group nonribosomal peptides

- 2,3-Dimethylmalate ⇌ Propionate + Pyruvate in the cytosol. 2,3-Dimethylmalate pyruvate-lyase, encoded by WP_000639996.1.
Subsystem: Nicotine degradation

- FAD + H2O + trimethylamine → FADH2 + H+ + Trimethylamine N-oxide in the cytosol. NADH:trimethylamine-N-oxide oxidoreductase, irreversible, encoded by ECE110019_RS21195 or ECE110019_RS16025.
- 2 H+ + NADH + Trimethylamine N-oxide → H2O + NAD+ + trimethylamine in the cytosol. NADH:trimethylamine-N-oxide oxidorductase, irreversible, encoded by ECE110019_RS21195 or ECE110019_RS16025.
Subsystem: Primary amine metabolism

- 2-Oxoglutarate + Gibberellin A9 + O2 ⇌ CO2 + Gibberellin A4 + Succinate in the cytosol. (Gibberellin-9),2-oxoglutarate:oxygen oxidoreductase (3beta-hydroxylating), encoded by WP_000004045.1.
- 2-Oxoglutarate + Gibberellin 20 + O2 → CO2 + Gibberellin 1 + Succinate in the cytosol. (Gibberellin-20),2-oxoglutarate:oxygen oxidoreductase (3beta-hydroxylating), encoded by WP_000004045.1.
Subsystem: Diterpenoid biosynthesis

- H2O + Lactulose → D-Fructose + D-Galactose in the cytosol. B-galactosidase (Lactulose), encoded by 340186.5.482_12.peg.
Subsystem: Heparan sulfate degradation

- L-Glutamyl-tRNA(Glu) + H+ + NADPH → L-Glutamate 1-semialdehyde + NADP+ + tRNA (Glu) in the cytosol. glutamyl-tRNA reductase (EC 1.2.1.70), encoded by WP_001299679.1 or ECE110019_RS16655.
- ATP + L-glutamate + tRNA (Glu) → AMP + L-Glutamyl-tRNA(Glu) + Diphosphate in the cytosol. Glutamyl-tRNA synthetase (EC 6.1.1.17), encoded by ECE110019_RS15415.
Subsystem: tRNA Charging

- 5(S)-HPETE(1-) + 2 Reduced glutathione → 5(S)-HETE + Oxidized glutathione + H2O in the cytosol. Glutathione Peroxidase (EC 1.11.1.9), encoded by ECE110019_RS11095 or WP_001154187.1.
Subsystem: Arachidonic acid metabolism

- L-cysteate(1-) + H+ → CO2 + Taurine in the cytosol. 3-Sulfoalanine Carboxy-Lyase (EC 4.1.1.15, 4.1.1.29), encoded by WP_000978647.1 or WP_001295380.1.
- L-arginine + Taurine ⇌ Ornithine + Taurocyamine in the cytosol. L-arginine:taurine amidinotransferase, encoded by ECE110019_RS06490 or ECE110019_RS08190 or ECE110019_RS20145 or ECE110019_RS13150.
Subsystem: Taurine and hypotaurine metabolism

- Protein serine ⇌ [Protein]-D-serine in the cytosol. [Protein]-L-serine epimerase, encoded by ECE110019_RS06600 or WP_000201838.1.
- ATP + Protein histidine → ADP + H+ + Protein N-pros-phosphohistidine in the cytosol. ATP:protein-L-histidine N(pi)-phosphotransferase, encoded by WP_000095698.1 or ECE110019_RS07210 or ECE110019_RS02185.
Subsystem: Histone phosphorylation

- cis-2-Methyl-5-isopropylhexa-2,5-dienal + H2O + NAD+ ⇌ cis-2-Methyl-5-isopropylhexa-2,5-dienoic acid + 2 H+ + NADH in the cytosol. cis-2-Methyl-5-isopropylhexa-2,5-dienal dehydrogenase, encoded by ECE110019_RS10280 or WP_000799956.1 or WP_001289165.1.
- H2O + NAD+ + trans-2-Methyl-5-isopropylhexa-2,5-dienal ⇌ 2 H+ + NADH + trans-2-Methyl-5-isopropylhexa-2,5-dienoic acid in the cytosol. trans-2-Methyl-5-isopropylhexa-2,5-dienal dehydrogenase, encoded by ECE110019_RS10280 or WP_000799956.1 or WP_001289165.1.
Subsystem: Limonene and pinene degradation

- 2-Methylnaphthalene + Fumarate → Naphthyl-2-methyl-succinic acid in the cytosol. Spore photoproduct lyase (EC 4.1.99.-), encoded by WP_001076997.1.
- Naphthyl-2-methyl-succinic acid + Succinyl-CoA ⇌ Naphthyl-2-methyl-succinyl-CoA + Succinate in the cytosol. Acetyl-CoA:acetoacetyl-CoA transferase, alpha subunit (EC 2.8.3.8) (EC 2.8.3.-), encoded by ECE110019_RS11185 and ECE110019_RS11185.
Subsystem: Naphthalene degradation

- Ornithine ⇌ D-ornithinium(1+) in the cytosol. Ornithine racemase, encoded by ECE110019_RS05925 or ECE110019_RS15180.
Subsystem: D-Arginine and D-ornithine metabolism

- (Z)-Phenylacetaldehyde oxime ⇌ Benzyl cyanide + H2O in the cytosol. (Z)-phenylacetaldehyde-oxime hydro-lyase, encoded by ECE110019_RS23245 or WP_000197840.1 or ECE110019_RS05090 or WP_001147312.1.
Subsystem: Cyanoamino acid metabolism

- H2O + pantetheine → cysteaminium + (R)-Pantothenate in the cytosol. (R)-Pantetheine Amidohydrolase (EC 3.5.1.92), encoded by WP_000368506.1 or ECE110019_RS10815.
- N-[(R)-pantothenoyl]-L-cysteinate + ATP ⇌ N-((R)-4-Phosphopantothenoyl)-L-cysteine + ADP + H+ in the cytosol. ATP:Pantothenate 4-Phosphotransferase (EC 2.7.1.33), encoded by ECE110019_RS26965.
Subsystem: CoA catabolism

- ATP + Lipoate ⇌ lipoyl-AMP(1-) + Diphosphate in the cytosol. RE1944 (EC 2.3.1.65), encoded by ECE110019_RS20010 or ECE110019_RS20005.
Subsystem: Lipoate metabolism

- H2O + Sedoheptulose 1,7-bisphosphate → phosphate + Sedoheptulose 7-phosphate in the cytosol. Sedoheptulose 1,7-bisphosphate 1-phosphohydrolase, encoded by ECE110019_RS25495.
Subsystem: Carbon fixation in photosynthetic organisms

- S-Adenosyl-L-methionine + Phospholipid olefinic fatty acid ⇌ S-Adenosyl-L-homocysteine + H+ + Phospholipid methylene fatty acid in the cytosol. S-Adenosyl-L-methionine:unsaturated-phospholipid methyltransferase, encoded by ECE110019_RS05870.
Subsystem: Isoquinoline alkaloid biosynthesis

- NAD+ + 5beta-cholestane-3alpha,7alpha,26-triol ⇌ H+ + NADH + 3alpha,7alpha-dihydroxy-5beta-cholestan-26-al in the cytosol. Alcohol Dehydrogenase Bile Acid Biosynthesis, encoded by ECE110019_RS09500 or ECE110019_RS08885 or ECE110019_RS00865 or ECE110019_RS06095 or ECE110019_RS15565 or ECE110019_RS16485 or WP_001345756.1 or WP_000737338.1.
Subsystem: Bile acid synthesis